AGORA2 Enterococcus faecalis UAA902: Fatty acid oxidation
Organism: Enterococcus faecalis UAA902
3 reactions and 5 genes.

- Acetyl-CoA + ATP + Bicarbonate -> ADP + H+ + Malonyl-CoA + phosphate in the cytosol. Acetyl Coenzyme A Carboxylase (EC 6.4.1.2), encoded by SCG_RS03575.
- acyl carrier protein + Malonyl-CoA <-> CoA + Malonyl-[acyl-carrier protein] in the cytosol. Malonyl Coenzyme A-Acp Transacylase (EC 2.3.1.85), encoded by SCG_RS15280.
- acyl carrier protein + Acetyl-CoA <-> Acetyl-ACP + CoA in the cytosol. Acetyl Coenzyme A Acp Transacylase (EC 2.3.1.38), encoded by SCG_RS15295 and (SCG_RS15270 or SCG_RS04895).

Genes: SCG_RS03575, SCG_RS15295, SCG_RS15270, SCG_RS04895, SCG_RS15280